One subsystem of iZM363 (opencobra/m_model_collection), a genome-scale metabolic model of an organism or community that the file does not name: 6 reactions.
The model file names no subsystems; reactions are grouped by the subsystem or pathway that their identifiers have in BiGG, VMH, KEGG or MetaCyc, so a group may be only a fragment of its pathway.

1. Fatty acid biosynthesis (n-C12:0)
   10 NADPH + 14 H+ + Acetoacetyl-ACP + 5 Malonyl-[acyl-carrier protein] → Dodecanoyl-ACP (n-C12:0ACP) + 10 NADP+ + 5 H2O + 5 ACP + 5 CO2  (no Compartment)

2. Fatty acid biosynthesis (n-C14:0)
   12 NADPH + 17 H+ + Acetoacetyl-ACP + 6 Malonyl-[acyl-carrier protein] → Myristoyl-ACP (n-C14:0ACP) + 12 NADP+ + 6 H2O + 6 ACP + 6 CO2  (no Compartment)

3. Fatty acid biosynthesis (n-C14:1)
   11 NADPH + 16 H+ + Acetoacetyl-ACP + 6 Malonyl-[acyl-carrier protein] → 11 NADP+ + Cis-tetradec-7-enoyl-[acyl-carrier protein] (n-C14:1) + 6 H2O + 6 ACP + 6 CO2  (no Compartment)

4. Fatty acid biosynthesis (n-C16:0)
   14 NADPH + 20 H+ + Acetoacetyl-ACP + 7 Malonyl-[acyl-carrier protein] → Palmitoyl-ACP (n-C16:0ACP) + 14 NADP+ + 7 H2O + 7 ACP + 7 CO2  (no Compartment)

5. Fatty acid biosynthesis (n-C16:1)
   13 NADPH + 19 H+ + Acetoacetyl-ACP + 7 Malonyl-[acyl-carrier protein] → 7 CO2 + 13 NADP+ + 7 H2O + 7 ACP + Cis-hexadec-9-enoyl-[acyl-carrier protein] (n-C16:1)  (no Compartment)

6. Fatty acid biosynthesis (n-C18:1)
   15 NADPH + 22 H+ + Acetoacetyl-ACP + 8 Malonyl-[acyl-carrier protein] → 8 H2O + 15 NADP+ + Cis-octadec-11-enoyl-[acyl-carrier protein] (n-C18:1) + 8 ACP + 8 CO2  (no Compartment)

Subsystem: Membrane Lipid Metabolism